One subsystem of filtered-Reactions.tbl (DriesClose/Validation-PaRMMoSaHN), a genome-scale metabolic model of an organism or community that the file does not name: 6 reactions and 5 genes.

- H2O + PPi -> 2 Phosphate + H+ in the cytosol. diphosphate phosphohydrolase (EC 3.6.1.1), encoded by EABAIN_09875.
- H2O + Triphosphate -> PPi + Phosphate + H+ in the cytosol. Triphosphate phosphohydrolase (EC 3.6.1.1), encoded by EABAIN_09875.
- PRPP + Adenine -> PPi + H+ + AMP in the cytosol. AMP:diphosphate phospho-D-ribosyltransferase (EC 2.4.2.7), encoded by EABAIN_00100 or EABAIN_03250 or EABAIN_07840.
- PRPP + Guanine -> PPi + H+ + GMP in the cytosol. GMP:diphosphate 5-phospho-alpha-D-ribosyltransferase (EC 2.4.2.7), encoded by EABAIN_00100 or EABAIN_03250 or EABAIN_06105 or EABAIN_07840.
- PRPP + 5-Amino-4-imidazolecarboxyamide -> PPi + H+ + AICAR in the cytosol. 1-(5'-Phosphoribosyl)-5-amino-4-imidazolecarboxamide:pyrophosphate phosphoribosyltransferase (EC 2.4.2.7), encoded by EABAIN_03250.
- PPi + H+ + AICAR <-> PRPP + C04051 in the cytosol. adenine phosphoribosyltransferase (EC 2.4.2.7), encoded by EABAIN_03250.

Subsystem: glyphosate degradation III